A KEGG organism pathway
Organism: Burkholderia orbicola (Prokaryotes > Bacteria > Betaproteobacteria > Burkholderia) (part 10 of 11)
Projected from a reference pathway through KEGG orthologs, so not all of it need apply to this organism.

[Further reactions]
  2-Hydroxyhepta-2,4-dienedioate <=> 2,4-Dihydroxyhept-2-enedioate. 2-Hydroxyhepta-2,4-dienedioate + H2O <=> 2,4-Dihydroxyhept-2-enedioate (R06897, EC 4.2.1.-). Catalysed by 2-oxo-hept-3-ene-1,7-dioate hydratase: Bcenmc03_3281.
  2-Oxohept-3-enedioate <=> 2,4-Dihydroxyhept-2-enedioate. 2-Oxohept-3-enedioate + H2O <=> 2,4-Dihydroxyhept-2-enedioate (R04132, EC 4.2.1.-). Catalysed by 2-oxo-hept-3-ene-1,7-dioate hydratase: Bcenmc03_3281.
  L-Ribulose 5-phosphate <=> L-Ribulose. ATP + L-Ribulose <=> ADP + L-Ribulose 5-phosphate (R02439, EC 2.7.1.16). Catalysed by ribulokinase: Bcenmc03_5467.
  Methylamine <=> Formaldehyde. Methylamine + H2O + 2 Amicyanin <=> Formaldehyde + Ammonia + 2 Reduced amicyanin + 2 H+ (R00606, EC 1.4.9.1). Catalysed by methylamine dehydrogenase light chain: Bcenmc03_5225; methylamine dehydrogenase heavy chain: Bcenmc03_5222.
  Formaldehyde <=> Formate. Formaldehyde + NAD+ + H2O <=> Formate + NADH + H+ (R00604, EC 1.2.1.46). Catalysed by glutathione-independent formaldehyde dehydrogenase: Bcenmc03_5192.
  S-(Hydroxymethyl)glutathione <=> S-Formylglutathione. S-(Hydroxymethyl)glutathione + NAD+ <=> S-Formylglutathione + NADH + H+ (R06983, EC 1.1.1.284). Catalysed by S-(hydroxymethyl)glutathione dehydrogenase / alcohol dehydrogenase: Bcenmc03_2628.
  S-Formylglutathione <=> Formate. S-Formylglutathione + H2O <=> Formate + Glutathione (R00527, EC 3.1.2.12). Catalysed by S-formylglutathione hydrolase: Bcenmc03_2627.
  D-Galacturonate <=> D-Galactaro-1,5-lactone. D-Galacturonate + NAD+ <=> D-Galactaro-1,5-lactone + NADH + H+ (R10841, EC 1.1.1.203). Catalysed by uronate dehydrogenase: Bcenmc03_4068.
  D-Galactaro-1,5-lactone <=> D-Galactaro-1,4-lactone (R10846, EC 5.4.1.4). Catalysed by D-galactarolactone isomerase: Bcenmc03_5772.
  Molybdoenzyme molybdenum cofactor <=> Cytidylyl molybdenum cofactor. Molybdoenzyme molybdenum cofactor + CTP <=> Cytidylyl molybdenum cofactor + Diphosphate (R11582, EC 2.7.7.76). Catalysed by molybdenum cofactor cytidylyltransferase: Bcenmc03_5470.
  Dopamine <=> 3,4-Dihydroxyphenylacetaldehyde. Dopamine + H2O + Oxygen <=> 3,4-Dihydroxyphenylacetaldehyde + Ammonia + Hydrogen peroxide (R04300, EC 1.4.3.4). Catalysed by monoamine oxidase: Bcenmc03_4356, Bcenmc03_4367.
  3-Methoxytyramine <=> 3-Methoxy-4-hydroxyphenylacetaldehyde. 3-Methoxytyramine + H2O + Oxygen <=> 3-Methoxy-4-hydroxyphenylacetaldehyde + Hydrogen peroxide + Ammonia (R04890, EC 1.4.3.4). Catalysed by monoamine oxidase: Bcenmc03_4356, Bcenmc03_4367.
  5-Oxoproline <=> L-Glutamate. ATP + 5-Oxoproline + 2 H2O <=> ADP + Orthophosphate + L-Glutamate (R00251, EC 3.5.2.9). Catalysed by 5-oxoprolinase (ATP-hydrolysing): Bcenmc03_3967; 5-oxoprolinase (ATP-hydrolysing) subunit A: Bcenmc03_2951, Bcenmc03_3058; 5-oxoprolinase (ATP-hydrolysing) subunit B: Bcenmc03_3056; 5-oxoprolinase (ATP-hydrolysing) subunit C: Bcenmc03_3057.
  Propanoate <=> Propanoyl-CoA. ATP + Propanoate + CoA <=> AMP + Diphosphate + Propanoyl-CoA (R00925, EC 6.2.1.1). Catalysed by acetyl-CoA synthetase: Bcenmc03_1298, Bcenmc03_2216, Bcenmc03_5151, Bcenmc03_5324, Bcenmc03_6706.
  Propanoate <=> Propanoyl phosphate. ATP + Propanoate <=> ADP + Propanoyl phosphate (R01353, EC 2.7.2.1). Catalysed by acetate kinase: Bcenmc03_5415.
  D-Tagatose 1,6-bisphosphate <=> D-Glyceraldehyde 3-phosphate. D-Tagatose 1,6-bisphosphate <=> Glycerone phosphate + D-Glyceraldehyde 3-phosphate (R01069, EC 4.1.2.40). Catalysed by D-tagatose-1,6-bisphosphate aldolase subunit GatZ/KbaZ: Bcenmc03_2620.
  myo-Inositol 4-phosphate <=> myo-Inositol. myo-Inositol 4-phosphate + H2O <=> myo-Inositol + Orthophosphate (R01186, EC 3.1.3.25). Catalysed by myo-inositol-1(or 4)-monophosphatase: Bcenmc03_2104.
  4-Aminobutyraldehyde <=> 4-Aminobutanoate. 4-Aminobutyraldehyde + NADP+ + H2O <=> 4-Aminobutanoate + NADPH + H+ (R01986, EC 1.2.1.3). Catalysed by aldehyde dehydrogenase (NAD+): Bcenmc03_1771, Bcenmc03_2422, Bcenmc03_4086, Bcenmc03_5649, Bcenmc03_6269, Bcenmc03_6577.
  4-Aminobutyraldehyde <=> 4-Aminobutanoate. 4-Aminobutyraldehyde + NAD+ + H2O <=> 4-Aminobutanoate + NADH + H+ (R02549, EC 1.2.1.3). Catalysed by aldehyde dehydrogenase (NAD+): Bcenmc03_1771, Bcenmc03_2422, Bcenmc03_4086, Bcenmc03_5649, Bcenmc03_6269, Bcenmc03_6577.
  Putrescine <=> N-Acetylputrescine. Acetyl-CoA + Putrescine <=> CoA + N-Acetylputrescine (R01154, EC 2.3.1.57). Catalysed by diamine N-acetyltransferase: Bcenmc03_3175.
  Putrescine <=> 4-Aminobutyraldehyde. Putrescine + Pyruvate <=> 4-Aminobutyraldehyde + L-Alanine (R08714, EC 2.6.1.113). Catalysed by putrescine---pyruvate transaminase: Bcenmc03_2180, Bcenmc03_3014, Bcenmc03_5503.
  5-Hydroxy-N-formylkynurenine <=> 5-Hydroxykynurenine. 5-Hydroxy-N-formylkynurenine + H2O <=> 5-Hydroxykynurenine + Formate (R04911, EC 3.5.1.9). Catalysed by arylformamidase: Bcenmc03_1666; arylformamidase: Bcenmc03_2601.
  L-Noradrenaline <=> 3,4-Dihydroxymandelaldehyde. L-Noradrenaline + H2O + Oxygen <=> 3,4-Dihydroxymandelaldehyde + Ammonia + Hydrogen peroxide (R02532, EC 1.4.3.4). Catalysed by monoamine oxidase: Bcenmc03_4356, Bcenmc03_4367.
  3,4-Dihydroxymandelaldehyde <=> L-Adrenaline. L-Adrenaline + H2O + Oxygen <=> 3,4-Dihydroxymandelaldehyde + Methylamine + Hydrogen peroxide (R02919, EC 1.4.3.4). Catalysed by monoamine oxidase: Bcenmc03_4356, Bcenmc03_4367.
  L-Metanephrine <=> 3-Methoxy-4-hydroxyphenylglycolaldehyde. L-Metanephrine + H2O + Oxygen <=> 3-Methoxy-4-hydroxyphenylglycolaldehyde + Hydrogen peroxide + Methylamine (R04894, EC 1.4.3.4). Catalysed by monoamine oxidase: Bcenmc03_4356, Bcenmc03_4367.
  3,4-Dihydroxymandelaldehyde <=> 3,4-Dihydroxyphenylethyleneglycol. 3,4-Dihydroxyphenylethyleneglycol + NAD+ <=> 3,4-Dihydroxymandelaldehyde + NADH + H+ (R04880, EC 1.1.1.1). Catalysed by alcohol dehydrogenase: Bcenmc03_4093; S-(hydroxymethyl)glutathione dehydrogenase / alcohol dehydrogenase: Bcenmc03_2628; alcohol dehydrogenase, propanol-preferring: Bcenmc03_5867.
  L-Normetanephrine <=> 3-Methoxy-4-hydroxyphenylglycolaldehyde. L-Normetanephrine + H2O + Oxygen <=> 3-Methoxy-4-hydroxyphenylglycolaldehyde + Ammonia + Hydrogen peroxide (R04893, EC 1.4.3.4). Catalysed by monoamine oxidase: Bcenmc03_4356, Bcenmc03_4367.
  Creatinine <=> N-Methylhydantoin. Creatinine + H2O <=> N-Methylhydantoin + Ammonia (R02922, EC 3.5.4.21). Catalysed by cytosine/creatinine deaminase: Bcenmc03_3193.
  L-Glutamate 5-semialdehyde <=> L-Glutamate. L-Glutamate 5-semialdehyde + NAD+ + H2O <=> L-Glutamate + NADH + H+ (R00245, EC 1.2.1.88). Catalysed by RHH-type transcriptional regulator, proline utilization regulon repressor / proline dehydrogenase / delta 1-pyrroline-5-carboxylate dehydrogenase: Bcenmc03_0128.
  sn-Glycerol 3-phosphate <=> Glycerone phosphate. sn-Glycerol 3-phosphate + NAD+ <=> Glycerone phosphate + NADH + H+ (R00842, EC 1.1.1.94). Catalysed by glycerol-3-phosphate dehydrogenase (NAD(P)+): Bcenmc03_2864.
  sn-Glycerol 3-phosphate <=> Glycerone phosphate. sn-Glycerol 3-phosphate + NADP+ <=> Glycerone phosphate + NADPH + H+ (R00844, EC 1.1.1.94). Catalysed by glycerol-3-phosphate dehydrogenase (NAD(P)+): Bcenmc03_2864.
  sn-Glycerol 3-phosphate <=> Glycerol. ATP + Glycerol <=> ADP + sn-Glycerol 3-phosphate (R00847, EC 2.7.1.30). Catalysed by glycerol kinase: Bcenmc03_2707.
  sn-Glycerol 3-phosphate <=> Glycerone phosphate. sn-Glycerol 3-phosphate + FAD <=> Glycerone phosphate + FADH2 (R00848, EC 1.1.5.3). Catalysed by glycerol-3-phosphate dehydrogenase: Bcenmc03_2706; glycerol-3-phosphate dehydrogenase subunit C: Bcenmc03_3708.
  sn-Glycerol 3-phosphate <=> 1-Acyl-sn-glycerol 3-phosphate. Acyl phosphate + sn-Glycerol 3-phosphate <=> 1-Acyl-sn-glycerol 3-phosphate + Orthophosphate (R12241, EC 2.3.1.275). Catalysed by acyl phosphate:glycerol-3-phosphate acyltransferase: Bcenmc03_2580.
  1,2-Diacyl-sn-glycerol <=> Phosphatidate. ATP + 1,2-Diacyl-sn-glycerol <=> ADP + Phosphatidate (R02240, EC 2.7.1.107). Catalysed by diacylglycerol kinase (ATP): Bcenmc03_2295.
  N-Acetyl-D-glucosamine 6-phosphate <=> D-Glucosamine 6-phosphate. N-Acetyl-D-glucosamine 6-phosphate + H2O <=> D-Glucosamine 6-phosphate + Acetate (R02059, EC 3.5.1.25). Catalysed by N-acetylglucosamine-6-phosphate deacetylase: Bcenmc03_2835.
  1-Aminocyclopropane-1-carboxylate <=> 2-Oxobutanoate. 1-Aminocyclopropane-1-carboxylate + H2O <=> 2-Oxobutanoate + Ammonia (R00997, EC 3.5.99.7). Catalysed by 1-aminocyclopropane-1-carboxylate deaminase: Bcenmc03_4142.
  Globotriaosylceramide <=> Globoside. H2O + Globoside <=> N-Acetyl-D-galactosamine + Globotriaosylceramide (R05963, EC 3.2.1.52). Catalysed by hexosaminidase: Bcenmc03_2831.
  GM3 <=> GM2. GM2 + H2O <=> GM3 + N-Acetyl-D-galactosamine (R06004, EC 3.2.1.52). Catalysed by hexosaminidase: Bcenmc03_2831.
  Ethanolamine <=> Acetaldehyde. Ethanolamine <=> Acetaldehyde + Ammonia (R00749, EC 4.3.1.7). Catalysed by ethanolamine ammonia-lyase large subunit: Bcenmc03_0143; ethanolamine ammonia-lyase small subunit: Bcenmc03_0144.
  CDP-diacylglycerol <=> Phosphatidylglycerophosphate. CDP-diacylglycerol + sn-Glycerol 3-phosphate <=> CMP + Phosphatidylglycerophosphate (R01801, EC 2.7.8.5). Catalysed by CDP-diacylglycerol---glycerol-3-phosphate 3-phosphatidyltransferase: Bcenmc03_1102.
  Cardiolipin <=> Phosphatidylglycerol. 2 Phosphatidylglycerol <=> Cardiolipin + Glycerol (R07390, EC 2.7.8.-). Catalysed by cardiolipin synthase A/B: Bcenmc03_2053, Bcenmc03_2750.
  Cardiolipin <=> Phosphatidylglycerol. Phosphatidylglycerol + Phosphatidylethanolamine <=> Cardiolipin + Ethanolamine (R11062, EC 2.7.8.-). Catalysed by cardiolipin synthase C: Bcenmc03_2777, Bcenmc03_3640.
  D-Glucose 6-phosphate <=> D-Glucose. ATP + D-Glucose <=> ADP + D-Glucose 6-phosphate (R00299, EC 2.7.1.2). Catalysed by glucokinase: Bcenmc03_0926.
  D-Glucose 6-phosphate <=> D-Fructose 6-phosphate (R00771, EC 5.3.1.9). Catalysed by glucose-6-phosphate isomerase: Bcenmc03_1940.
  D-Ornithine <=> 5-Amino-2-oxopentanoic acid. D-Ornithine + 2-Oxo acid <=> 5-Amino-2-oxopentanoic acid + D-Amino acid (R02459, EC 2.6.1.21). Catalysed by D-alanine transaminase: Bcenmc03_2902.
  Lactosylceramide sulfate <=> Gangliotriaosylceramide-II3 sulfate. Gangliotriaosylceramide-II3 sulfate + H2O <=> Lactosylceramide sulfate + N-Acetyl-D-galactosamine (R12963, EC 3.2.1.52). Catalysed by hexosaminidase: Bcenmc03_2831.
  Glutathione <=> Cys-Gly. Glutathione + H2O <=> Cys-Gly + L-Glutamate (R00494, EC 3.4.19.13). Catalysed by gamma-glutamyltranspeptidase / glutathione hydrolase: Bcenmc03_2702, Bcenmc03_2892, Bcenmc03_3336, Bcenmc03_5529, Bcenmc03_6695.
  Cys-Gly <=> Glycine + L-Cysteine. Cys-Gly + H2O <=> L-Cysteine + Glycine (R00899, EC 3.4.11.1, 3.4.11.2). Catalysed by leucyl aminopeptidase: Bcenmc03_2471; aminopeptidase N: Bcenmc03_0466, Bcenmc03_0974.
  Glutathione <=> (5-L-Glutamyl)-L-amino acid. Glutathione + L-Amino acid <=> Cys-Gly + (5-L-Glutamyl)-L-amino acid (R01262, EC 2.3.2.2). Catalysed by gamma-glutamyltranspeptidase / glutathione hydrolase: Bcenmc03_2702, Bcenmc03_2892, Bcenmc03_3336, Bcenmc03_5529, Bcenmc03_6695.
  Glutathione <=> R-S-Glutathione. RX + Glutathione <=> Halide + R-S-Glutathione (R03522, EC 2.5.1.18). Catalysed by glutathione S-transferase: Bcenmc03_0279, Bcenmc03_2250, Bcenmc03_2964, Bcenmc03_2972, Bcenmc03_3051, Bcenmc03_3582, Bcenmc03_3680, Bcenmc03_3789, Bcenmc03_3851, Bcenmc03_3954, Bcenmc03_4118, Bcenmc03_4798, Bcenmc03_4821, Bcenmc03_6622.
  R-S-Glutathione <=> R-S-Cysteinylglycine. R-S-Glutathione + H2O <=> R-S-Cysteinylglycine + L-Glutamate (R03916, EC 2.3.2.2). Catalysed by gamma-glutamyltranspeptidase / glutathione hydrolase: Bcenmc03_2702, Bcenmc03_2892, Bcenmc03_3336, Bcenmc03_5529, Bcenmc03_6695.
  R-S-Cysteinylglycine <=> S-Substituted L-cysteine. R-S-Cysteinylglycine + H2O <=> S-Substituted L-cysteine + Glycine (R04951, EC 3.4.11.1, 3.4.11.2). Catalysed by leucyl aminopeptidase: Bcenmc03_2471; aminopeptidase N: Bcenmc03_0466, Bcenmc03_0974.
  Glutathione disulfide <=> Glutathione. 2 Glutathione + NADP+ <=> Glutathione disulfide + NADPH + H+ (R00115, EC 1.8.1.7). Catalysed by glutathione reductase (NADPH): Bcenmc03_3025.
  Glutathione <=> 5-Oxoproline + Cys-Gly. Glutathione <=> Cys-Gly + 5-Oxoproline (R11861, EC 4.3.2.7). Catalysed by glutathione-specific gamma-glutamylcyclotransferase: Bcenmc03_2724.
  Glutathione disulfide <=> Glutathione. Hydrogen peroxide + 2 Glutathione <=> Glutathione disulfide + 2 H2O (R00274, EC 1.11.1.9). Catalysed by glutathione peroxidase: Bcenmc03_2054.
  Glutathione disulfide <=> Glutathione. 2 Glutathione + ROOH <=> Glutathione disulfide + H2O + ROH (R12578, EC 1.11.1.27). Catalysed by glutaredoxin/glutathione-dependent peroxiredoxin: Bcenmc03_0536.
  L-Fuculose 1-phosphate <=> Glycerone phosphate. L-Fuculose 1-phosphate <=> Glycerone phosphate + (S)-Lactaldehyde (R02262, EC 4.1.2.17). Catalysed by L-fuculose-phosphate aldolase: Bcenmc03_4614.
  L-Fucose <=> L-Fucono-1,5-lactone. L-Fucose + NAD+ <=> L-Fucono-1,5-lactone + NADH + H+ (R08926, EC 1.1.1.122). Catalysed by D-threo-aldose 1-dehydrogenase: Bcenmc03_6312, Bcenmc03_6554.
  L-Fucono-1,5-lactone <=> L-Fuconate. L-Fucono-1,5-lactone + H2O <=> L-Fuconate (R10689, EC 3.1.1.120). Catalysed by L-fucono-1,5-lactonase: Bcenmc03_5248, Bcenmc03_6311.
  (R)-2,3-Dihydroxypropane-1-sulfonate <=> (2R)-3-Sulfolactate. (R)-2,3-Dihydroxypropane-1-sulfonate + 2 NAD+ + H2O <=> (2R)-3-Sulfolactate + 2 NADH + 2 H+ (R09545, EC 1.1.1.308). Catalysed by sulfopropanediol 3-dehydrogenase: Bcenmc03_6970.
  Nitroalkane <=> Nitrite. Ethylnitronate + Oxygen + Reduced FMN <=> Acetaldehyde + Nitrite + FMN + H2O (R00025, EC 1.13.12.16). Catalysed by nitronate monooxygenase: Bcenmc03_0259, Bcenmc03_1770, Bcenmc03_2986, Bcenmc03_5374.
  Peptide <=> L-Proline. Peptide + H2O <=> L-Proline + Peptide (R00135, EC 3.4.11.5). Catalysed by proline iminopeptidase: Bcenmc03_3408, Bcenmc03_5157.
  (R)-Malate <=> Pyruvate. (R)-Malate + NAD+ <=> Pyruvate + CO2 + NADH + H+ (R00215, EC 1.1.1.83). Catalysed by tartrate dehydrogenase/decarboxylase / D-malate dehydrogenase: Bcenmc03_3812, Bcenmc03_4532.
  4-Hydroxy-2-oxoglutarate <=> Glyoxylate. 4-Hydroxy-2-oxoglutarate <=> Pyruvate + Glyoxylate (R00470, EC 4.1.3.42). Catalysed by 2-dehydro-3-deoxyphosphogluconate aldolase / (4S)-4-hydroxy-2-oxoglutarate aldolase: Bcenmc03_0628.
  L-Asparagine <=> L-Aspartate. L-Asparagine + H2O <=> L-Aspartate + Ammonia (R00485, EC 3.5.1.1). Catalysed by L-asparaginase: Bcenmc03_1905, Bcenmc03_3402; L-asparaginase / beta-aspartyl-peptidase: Bcenmc03_3355.
  Formamide <=> Ammonia. Formamide + H2O <=> Formate + Ammonia (R00524, EC 3.5.1.49). Catalysed by formamidase: Bcenmc03_5673.
  Nitrile <=> Ammonia. Nitrile + 2 H2O <=> Carboxylate + Ammonia (R00540, EC 3.5.5.1). Catalysed by nitrilase: Bcenmc03_0671.
  L-Asparagine <=> L-Aspartate. ATP + L-Aspartate + L-Glutamine + H2O <=> AMP + Diphosphate + L-Asparagine + L-Glutamate (R00578, EC 6.3.5.4). Catalysed by asparagine synthase (glutamine-hydrolysing): Bcenmc03_1779, Bcenmc03_5441, Bcenmc03_5645.
  ITP <=> IMP. ITP + H2O <=> IMP + Diphosphate (R00720, EC 3.6.1.66). Catalysed by XTP/dITP diphosphohydrolase: Bcenmc03_0956.
  ITP <=> IDP. ATP + IDP <=> ADP + ITP (R00722, EC 2.7.4.6). Catalysed by nucleoside-diphosphate kinase: Bcenmc03_1839.
  Ethanol <=> Acetaldehyde. Ethanol + NADP+ <=> Acetaldehyde + NADPH + H+ (R00746, EC 1.1.1.2). Catalysed by alcohol dehydrogenase (NADP+): Bcenmc03_3120.
  Ethanol <=> Acetaldehyde. Ethanol + NAD+ <=> Acetaldehyde + NADH + H+ (R00754, EC 1.1.1.1). Catalysed by alcohol dehydrogenase: Bcenmc03_4093; S-(hydroxymethyl)glutathione dehydrogenase / alcohol dehydrogenase: Bcenmc03_2628; alcohol dehydrogenase, propanol-preferring: Bcenmc03_5867.
  Mannitol <=> D-Fructose. Mannitol + NAD+ <=> D-Fructose + NADH + H+ (R00868, EC 1.1.1.11, 1.1.1.67). Catalysed by D-arabinitol 4-dehydrogenase: Bcenmc03_2609; mannitol 2-dehydrogenase: Bcenmc03_5663.
  D-Ribose <=> D-Ribose 5-phosphate. ATP + D-Ribose <=> ADP + D-Ribose 5-phosphate (R01051, EC 2.7.1.15). Catalysed by ribokinase: Bcenmc03_1587, Bcenmc03_6608, Bcenmc03_6950.
  ADP-ribose <=> D-Ribose 5-phosphate. ADP-ribose + H2O <=> AMP + D-Ribose 5-phosphate (R01054, EC 3.6.1.13, 3.6.1.-). Catalysed by ADP-ribose diphosphatase: Bcenmc03_2258.
  O-Acetyl-L-homoserine <=> L-Homocysteine. O-Acetyl-L-homoserine + Hydrogen sulfide <=> L-Homocysteine + Acetate (R01287, EC 2.5.1.49). Catalysed by O-acetylhomoserine (thiol)-lyase: Bcenmc03_3834.
  Phenyllactate <=> Phenylpyruvate. Phenyllactate + NAD+ <=> Phenylpyruvate + NADH + H+ (R01370, EC 1.1.1.237). Catalysed by hydroxycarboxylate dehydrogenase B: Bcenmc03_5376.
  Phenyllactate <=> Phenylpyruvate. Phenyllactate + NADP+ <=> Phenylpyruvate + NADPH + H+ (R01371, EC 1.1.1.237). Catalysed by hydroxycarboxylate dehydrogenase B: Bcenmc03_5376.
  Acyl-[acyl-carrier protein] <=> trans-2,3-Dehydroacyl-[acyl-carrier protein]. Acyl-[acyl-carrier protein] + NADP+ <=> trans-2,3-Dehydroacyl-[acyl-carrier protein] + NADPH + H+ (R01404, EC 1.3.1.10). Catalysed by enoyl-[acyl-carrier protein] reductase I: Bcenmc03_5417.
  5-Methylcytosine <=> Thymine. 5-Methylcytosine + H2O <=> Thymine + Ammonia (R01411, EC 3.5.4.1). Catalysed by cytosine/creatinine deaminase: Bcenmc03_3193.
  D-Xylose <=> D-Xylonolactone. D-Xylose + NAD+ <=> D-Xylonolactone + NADH + H+ (R01429, EC 1.1.1.175). Catalysed by D-xylose 1-dehydrogenase: Bcenmc03_0592.
  D-Xylonate <=> 2-Dehydro-3-deoxy-D-xylonate. D-Xylonate <=> 2-Dehydro-3-deoxy-D-xylonate + H2O (R02429, EC 4.2.1.82). Catalysed by xylonate dehydratase: Bcenmc03_6298.
  D-Xylose <=> D-Xylulose (R01432, EC 5.3.1.5). Catalysed by xylose isomerase: Bcenmc03_6329.
  Cob(I)alamin <=> Cobamide coenzyme. ATP + Cob(I)alamin <=> Triphosphate + Cobamide coenzyme (R01492, EC 2.5.1.17). Catalysed by cob(I)alamin adenosyltransferase: Bcenmc03_0704; cob(I)alamin adenosyltransferase: Bcenmc03_1626.
  Deoxycytidine <=> dCMP. dCMP + H2O <=> Deoxycytidine + Orthophosphate (R01664, EC 3.1.3.5). Catalysed by 5'/3'-nucleotidase: Bcenmc03_1847, Bcenmc03_4162.
  Pyridoxal <=> Pyridoxine. Pyridoxine + NADP+ <=> Pyridoxal + NADPH + H+ (R01708, EC 1.1.1.65). Catalysed by pyridoxine 4-dehydrogenase: Bcenmc03_3959.
  Pyridoxal <=> Pyridoxamine. Pyridoxamine + H2O + Oxygen <=> Pyridoxal + Ammonia + Hydrogen peroxide (R01710, EC 1.4.3.5). Catalysed by pyridoxamine 5'-phosphate oxidase: Bcenmc03_2592, Bcenmc03_4018.
  Pyridoxal <=> Pyridoxine. Pyridoxine + Oxygen <=> Pyridoxal + Hydrogen peroxide (R01711, EC 1.4.3.5). Catalysed by pyridoxamine 5'-phosphate oxidase: Bcenmc03_2592, Bcenmc03_4018.
  (R)-S-Lactoylglutathione <=> (R)-Lactate. (R)-S-Lactoylglutathione + H2O <=> Glutathione + (R)-Lactate (R01736, EC 3.1.2.6). Catalysed by hydroxyacylglutathione hydrolase: Bcenmc03_0267, Bcenmc03_1258.
  2-Keto-D-gluconic acid <=> D-Gluconic acid. D-Gluconic acid + NADP+ <=> 2-Keto-D-gluconic acid + NADPH + H+ (R01739, EC 1.1.1.215). Catalysed by glyoxylate/hydroxypyruvate/2-ketogluconate reductase: Bcenmc03_1062, Bcenmc03_1744.
  2-Keto-D-gluconic acid <=> D-Gluconic acid. D-Gluconic acid + FAD <=> 2-Keto-D-gluconic acid + FADH2 (R01741, EC 1.1.99.3). Catalysed by gluconate 2-dehydrogenase alpha chain: Bcenmc03_3293; gluconate 2-dehydrogenase gamma chain: Bcenmc03_3294.
  O-Acetyl-L-homoserine <=> L-Homoserine. Acetyl-CoA + L-Homoserine <=> CoA + O-Acetyl-L-homoserine (R01776, EC 2.3.1.31). Catalysed by homoserine O-acetyltransferase/O-succinyltransferase: Bcenmc03_3115.
  Quinate <=> 3-Dehydroquinate. Quinate + NAD+ <=> 3-Dehydroquinate + NADH + H+ (R01872, EC 1.1.1.24). Catalysed by quinate/shikimate dehydrogenase (NAD+): Bcenmc03_4965.
  D-Glucosamine <=> D-Glucosamine 6-phosphate. ATP + D-Glucosamine <=> ADP + D-Glucosamine 6-phosphate (R01961, EC 2.7.1.8). Catalysed by glucosamine kinase: Bcenmc03_0228.
  O-Acetyl-L-homoserine <=> L-Homocysteine. O-Acetyl-L-homoserine + Thiosulfate + Thioredoxin + H+ <=> L-Homocysteine + Sulfite + Thioredoxin disulfide + Acetate (R02026). Catalysed by O-acetylhomoserine (thiol)-lyase: Bcenmc03_3834.
  Imidazole-4-acetaldehyde <=> Imidazole-4-acetate. Imidazole-4-acetaldehyde + NAD+ + H2O <=> Imidazole-4-acetate + NADH + H+ (R04065, EC 1.2.1.3). Catalysed by aldehyde dehydrogenase (NAD+): Bcenmc03_1771, Bcenmc03_2422, Bcenmc03_4086, Bcenmc03_5649, Bcenmc03_6269, Bcenmc03_6577.
  N-Methylhistamine <=> Methylimidazole acetaldehyde. N-Methylhistamine + H2O + Oxygen <=> Methylimidazole acetaldehyde + Ammonia + Hydrogen peroxide (R04674, EC 1.4.3.4). Catalysed by monoamine oxidase: Bcenmc03_4356, Bcenmc03_4367.
  Nicotinamide-beta-riboside <=> Nicotinamide D-ribonucleotide. Nicotinamide D-ribonucleotide + H2O <=> Nicotinamide-beta-riboside + Orthophosphate (R02323, EC 3.1.3.5). Catalysed by 5'/3'-nucleotidase: Bcenmc03_1847, Bcenmc03_4162.
  Nicotinamide D-ribonucleotide <=> NAD+. ATP + Nicotinamide D-ribonucleotide <=> Diphosphate + NAD+ (R00137, EC 2.7.7.1, 2.7.7.18). Catalysed by nicotinate-nucleotide adenylyltransferase: Bcenmc03_2320; bifunctional NMN adenylyltransferase/nudix hydrolase: Bcenmc03_5399.
  Nicotinamide D-ribonucleotide <=> Nicotinamide. Nicotinamide D-ribonucleotide + Diphosphate <=> Nicotinamide + 5-Phospho-alpha-D-ribose 1-diphosphate (R01271, EC 2.4.2.12). Catalysed by nicotinamide phosphoribosyltransferase: Bcenmc03_5400.
  Nicotinamide D-ribonucleotide <=> Nicotinate D-ribonucleotide. Nicotinamide D-ribonucleotide + H2O <=> Nicotinate D-ribonucleotide + Ammonia (R02322, EC 3.5.1.42). Catalysed by nicotinamide-nucleotide amidase: Bcenmc03_0596.
  L-Rhamnofuranose <=> L-Rhamnono-1,4-lactone. L-Rhamnofuranose + NAD+ <=> L-Rhamnono-1,4-lactone + NADH + H+ (R03942, EC 1.1.1.173). Catalysed by L-rhamnose 1-dehydrogenase: Bcenmc03_6233.
  L-Rhamnonate <=> 2-Dehydro-3-deoxy-L-rhamnonate. L-Rhamnonate <=> 2-Dehydro-3-deoxy-L-rhamnonate + H2O (R03774, EC 4.2.1.90). Catalysed by L-rhamnonate dehydratase: Bcenmc03_6234.
  2,4-Diketo-3-deoxy-L-fuconate <=> (S)-Lactate. 2,4-Diketo-3-deoxy-L-fuconate + H2O <=> (S)-Lactate + Pyruvate (R10691, EC 3.7.1.26). Catalysed by 2,4-didehydro-3-deoxy-L-rhamnonate hydrolase: Bcenmc03_4402, Bcenmc03_5242.
  Deoxycytidine <=> Deoxyuridine. Deoxycytidine + H2O <=> Deoxyuridine + Ammonia (R02485, EC 3.5.4.5). Catalysed by cytidine deaminase: Bcenmc03_6717.
  Deoxyuridine <=> dUMP. dUMP + H2O <=> Deoxyuridine + Orthophosphate (R02102, EC 3.1.3.5). Catalysed by 5'/3'-nucleotidase: Bcenmc03_1847, Bcenmc03_4162.
  Deoxyuridine <=> Uracil. Deoxyuridine + Orthophosphate <=> Uracil + 2-Deoxy-D-ribose 1-phosphate (R02484, EC 2.4.2.4). Catalysed by thymidine phosphorylase: Bcenmc03_6716.
  (R)-Lactaldehyde <=> Methylglyoxal. (R)-Lactaldehyde + NAD+ <=> Methylglyoxal + NADH + H+ (R02527, EC 1.1.1.79). Catalysed by glyoxylate/hydroxypyruvate reductase: Bcenmc03_2979, Bcenmc03_6281.
  (R)-S-Lactoylglutathione <=> Methylglyoxal. (R)-S-Lactoylglutathione <=> Glutathione + Methylglyoxal (R02530, EC 4.4.1.5). Catalysed by lactoylglutathione lyase: Bcenmc03_2733.
  beta-D-Fructose 6-phosphate <=> alpha-D-Glucose 6-phosphate. alpha-D-Glucose 6-phosphate <=> beta-D-Fructose 6-phosphate (R02740, EC 5.3.1.9). Catalysed by glucose-6-phosphate isomerase: Bcenmc03_1940.
  2-Deoxy-D-ribose 5-phosphate <=> D-Glyceraldehyde 3-phosphate. 2-Deoxy-D-ribose 5-phosphate <=> D-Glyceraldehyde 3-phosphate + Acetaldehyde (R01066, EC 4.1.2.4). Catalysed by deoxyribose-phosphate aldolase: Bcenmc03_6946.
  2-Deoxy-D-ribose 5-phosphate <=> Deoxyribose. 2-Deoxy-D-ribose 5-phosphate + ADP <=> Deoxyribose + ATP (R02750, EC 2.7.1.15). Catalysed by ribokinase: Bcenmc03_1587, Bcenmc03_6608, Bcenmc03_6950.
  3-Oxoacyl-[acyl-carrier protein] <=> (3R)-3-Hydroxyacyl-[acyl-carrier protein]. (3R)-3-Hydroxyacyl-[acyl-carrier protein] + NADP+ <=> 3-Oxoacyl-[acyl-carrier protein] + NADPH + H+ (R02767, EC 1.1.1.100). Catalysed by 3-oxoacyl-[acyl-carrier protein] reductase: Bcenmc03_1081, Bcenmc03_1396, Bcenmc03_2315, Bcenmc03_2390, Bcenmc03_2423, Bcenmc03_2504, Bcenmc03_3909, Bcenmc03_5482, Bcenmc03_6424.
  (3R)-3-Hydroxyacyl-[acyl-carrier protein] <=> trans-2,3-Dehydroacyl-[acyl-carrier protein]. (3R)-3-Hydroxyacyl-[acyl-carrier protein] <=> trans-2,3-Dehydroacyl-[acyl-carrier protein] + H2O (R10208, EC 4.2.1.59). Catalysed by 3-hydroxyacyl-[acyl-carrier-protein] dehydratase: Bcenmc03_2028.
  UDP-N-acetylmuramoyl-L-alanine <=> UDP-N-acetylmuramoyl-L-alanyl-D-glutamate. ATP + UDP-N-acetylmuramoyl-L-alanine + D-Glutamate <=> ADP + Orthophosphate + UDP-N-acetylmuramoyl-L-alanyl-D-glutamate (R02783, EC 6.3.2.9). Catalysed by UDP-N-acetylmuramoylalanine--D-glutamate ligase: Bcenmc03_0528.
  UDP-N-acetylmuramoyl-L-alanyl-gamma-D-glutamyl-L-lysine <=> UDPMurNAc(oyl-L-Ala-D-gamma-Glu-L-Lys-D-Ala-D-Ala). ATP + UDP-N-acetylmuramoyl-L-alanyl-gamma-D-glutamyl-L-lysine + D-Alanyl-D-alanine <=> ADP + Orthophosphate + UDPMurNAc(oyl-L-Ala-D-gamma-Glu-L-Lys-D-Ala-D-Ala) (R04573, EC 6.3.2.10). Catalysed by UDP-N-acetylmuramoyl-tripeptide--D-alanyl-D-alanine ligase: Bcenmc03_0526.
  UDPMurNAc(oyl-L-Ala-D-gamma-Glu-L-Lys-D-Ala-D-Ala) <=> MurAc(oyl-L-Ala-D-gamma-Glu-L-Lys-D-Ala-D-Ala)-diphospho-undecaprenol. UDPMurNAc(oyl-L-Ala-D-gamma-Glu-L-Lys-D-Ala-D-Ala) + di-trans,poly-cis-Undecaprenyl phosphate <=> UMP + MurAc(oyl-L-Ala-D-gamma-Glu-L-Lys-D-Ala-D-Ala)-diphospho-undecaprenol (R05629, EC 2.7.8.13). Catalysed by phospho-N-acetylmuramoyl-pentapeptide-transferase: Bcenmc03_0527.
  MurAc(oyl-L-Ala-D-gamma-Glu-L-Lys-D-Ala-D-Ala)-diphospho-undecaprenol <=> Undecaprenyl-diphospho-N-acetylmuramoyl-(N-acetylglucosamine)-L-alanyl-gamma-D-glutamyl-L-lysyl-D-alanyl-D-alanine. MurAc(oyl-L-Ala-D-gamma-Glu-L-Lys-D-Ala-D-Ala)-diphospho-undecaprenol + UDP-N-acetyl-alpha-D-glucosamine <=> Undecaprenyl-diphospho-N-acetylmuramoyl-(N-acetylglucosamine)-L-alanyl-gamma-D-glutamyl-L-lysyl-D-alanyl-D-alanine + UDP (R05662, EC 2.4.1.227). Catalysed by UDP-N-acetylglucosamine--N-acetylmuramyl-(pentapeptide) pyrophosphoryl-undecaprenol N-acetylglucosamine transferase: Bcenmc03_0530.
  XTP <=> Xanthosine 5'-phosphate. XTP + H2O <=> Xanthosine 5'-phosphate + Diphosphate (R02720, EC 3.6.1.66). Catalysed by XTP/dITP diphosphohydrolase: Bcenmc03_0956.
  5-Hydroxyindoleacetaldehyde <=> Serotonin. Serotonin + H2O + Oxygen <=> 5-Hydroxyindoleacetaldehyde + Ammonia + Hydrogen peroxide (R02908, EC 1.4.3.4). Catalysed by monoamine oxidase: Bcenmc03_4356, Bcenmc03_4367.
  D-Sorbitol <=> L-Sorbose. D-Sorbitol + FAD <=> FADH2 + L-Sorbose (R02925, EC 1.1.99.21). Catalysed by D-sorbitol/glycerol dehydrogenase (acceptor) large subunit: Bcenmc03_2622.
  Pantetheine <=> Pantetheine 4'-phosphate. ATP + Pantetheine <=> ADP + Pantetheine 4'-phosphate (R02971, EC 2.7.1.33). Catalysed by type III pantothenate kinase: Bcenmc03_2920.
  UDP-N-acetylmuramoyl-L-alanine <=> UDP-N-acetylmuramate. ATP + UDP-N-acetylmuramate + L-Alanine <=> ADP + Orthophosphate + UDP-N-acetylmuramoyl-L-alanine (R03193, EC 6.3.2.8). Catalysed by UDP-N-acetylmuramate--alanine ligase: Bcenmc03_0531.
  4-Trimethylammoniobutanal <=> 4-Trimethylammoniobutanoate. 4-Trimethylammoniobutanal + NAD+ + H2O <=> 4-Trimethylammoniobutanoate + NADH + H+ (R03283, EC 1.2.1.3). Catalysed by aldehyde dehydrogenase (NAD+): Bcenmc03_1771, Bcenmc03_2422, Bcenmc03_4086, Bcenmc03_5649, Bcenmc03_6269, Bcenmc03_6577.
  4-Trimethylammoniobutanoate <=> Carnitine. 4-Trimethylammoniobutanoate + 2-Oxoglutarate + Oxygen <=> Carnitine + Succinate + CO2 (R02397, EC 1.14.11.1). Catalysed by gamma-butyrobetaine dioxygenase: Bcenmc03_5237.

The pathway described above: Metabolic pathways - Burkholderia orbicola
KEGG pathway bcm01100
